1262946.0 (lanl/friendlyNets): Nitrogen metabolism
Organism: Roseburia sp. CAG:380
3 reactions and 2 genes.
The model file names no subsystems; reactions are grouped by the subsystem or pathway that their identifiers have in BiGG, VMH, KEGG or MetaCyc, so a group may be only a fragment of its pathway.

1. carbonate hydro-lyase (carbon-dioxide-forming), EC 4.2.1.1
   H+ + H2CO3 <-> H2O + CO2  (cytosol)
   Genes: CDC94551.1

2. ammonia:NAD+ oxidoreductase, EC 1.7.1.10, 1.7.99.1
   H2O + NAD + NH3 <-> Hydroxylamine + NADH + 2 H+  (cytosol)
   Genes: CDC94229.1

3. carbamate hydro-lyase, EC 3.5.1.110, 4.2.1.104
   Carbamate + 2 H+ -> CO2 + NH3  (cytosol)